A KEGG organism pathway
Organism: Rhizobium anhuiense bv. trifolii (Prokaryotes > Bacteria > Alphaproteobacteria > Rhizobium)
Genes are placed on KEGG's reference pathway by orthology. The organism may not use every step.

[Reaction sequence 1 (genes listed for only part of it)]
1) Sulfate => Adenylyl sulfate. ATP + Sulfate <=> Diphosphate + Adenylyl sulfate (R00529, EC 2.7.7.4). Catalysed by sulfate adenylyltransferase subunit 1: cysN (NE851_15875); sulfate adenylyltransferase subunit 2: cysD (NE851_15880).
2) Adenylyl sulfate => 3'-Phosphoadenylyl sulfate. Reaction R00509. No gene is listed for this step.
3) 3'-Phosphoadenylyl sulfate => Sulfite. Thioredoxin + 3'-Phosphoadenylyl sulfate <=> Thioredoxin disulfide + Sulfite + Adenosine 3',5'-bisphosphate (R02021, EC 1.8.4.8). Catalysed by phosphoadenosine phosphosulfate reductase: NE851_15885.
4) Sulfite => Hydrogen sulfide. Hydrogen sulfide + 3 NADP+ + 3 H2O <=> Sulfite + 3 NADPH + 3 H+ (R00858, EC 1.8.1.2). Catalysed by sulfite reductase (NADPH) flavoprotein alpha-component: NE851_20285; sulfite reductase (NADPH) hemoprotein beta-component: NE851_20360.

[Further reactions]
* Hydrogen sulfide => L-Cysteine. O-Acetyl-L-serine + Hydrogen sulfide <=> L-Cysteine + Acetate (R00897, EC 2.5.1.47). Catalysed by cysteine synthase: cysK (NE851_11670), NE851_19225.

Name of this pathway: Sulfur cycle - Rhizobium anhuiense bv. trifolii
KEGG pathway raw01320
Class: Pathway map

[Modules complete in this genome]
* Cysteine biosynthesis, serine => cysteine (M00021)
